One subsystem of 727.532 (emmamglass/ProbioticsAndWomensHealth), a genome-scale metabolic model of Haemophilus influenzae: 7 reactions and 13 genes.
The model file names no subsystems; reactions are grouped by the subsystem or pathway that their identifiers have in BiGG, VMH, KEGG or MetaCyc, so a group may be only a fragment of its pathway.
Identifiers like hiu:HIB_09680 are KEGG genes, often of other species, which seem to stand in for this genome's matching genes.

reaction | equation | compartment | EC | gene rule | PMID
Complex_II | Succinate + Q ⇌ Fumarate + QH2 | cytosol | 1.3.5.1 | hiu:HIB_09680 or lhk:LHK_02418 or hpr:PARA_05120 or hiq:CGSHiGG_07670 or hin:HI0834 or hin:HI0832 or caba:SBC2_75270 | -
Fumarate Hydratase | L-Malate ⇌ H2O + Fumarate | cytosol | 4.2.1.2 | hiw:NTHI477_00258 | -
Succinate Thiokinase | ATP + CoA + Succinate ⇌ ADP + Phosphate + Succinyl-CoA | cytosol | 6.2.1.5 | hit:NTHI1368 or hit:NTHI1367 | -
2-oxoacid dehydrogenase family protein | Succinyl-CoA + Dihydrolipoamide-E ⇌ S-Succinyldihydrolipoamide-E + CoA | cytosol | 2.3.1.61 | hiw:NTHI477_00446 | -
2-oxoglutarate dehydrogenase E1 component, putative / oxoglutarate decarboxylase, putative / alpha-ketoglutaric dehydrogenase, putative | Enzyme N6-(lipoyl)lysine + 3-Carboxy-1-hydroxypropyl-ThPP ⇌ S-Succinyldihydrolipoamide-E + TPP | cytosol | 1.2.4.2 | hiw:NTHI477_00447 | -
2-Oxoglutarate Dehydrogenase E1 Component, Putative / Oxoglutarate Decarboxylase, Putative / Alpha-Ketoglutaric Dehydrogenase, Putative | 2-Oxoglutarate + TPP + H+ → 3-Carboxy-1-hydroxypropyl-ThPP + CO2 | cytosol | 1.2.4.2 | hiw:NTHI477_00447 | -
Malate Dehydrogenase (Nad) | NAD + L-Malate ⇌ NADH + Oxaloacetate + H+ | cytosol | 1.1.1.299, 1.1.1.37 | hiw:NTHI477_00528 | -

Genes: hiu:HIB_09680, lhk:LHK_02418, hpr:PARA_05120, hiq:CGSHiGG_07670, hin:HI0834, hin:HI0832, caba:SBC2_75270, hiw:NTHI477_00447, hit:NTHI1368, hit:NTHI1367, hiw:NTHI477_00446, hiw:NTHI477_00258, hiw:NTHI477_00528

Subsystem: Citrate cycle (TCA cycle)